Nucleotide interconversion in Acinetobacter baumannii Naval 72
Subsystem of AGORA2 Acinetobacter baumannii Naval 72, a genome-scale metabolic model of Acinetobacter baumannii Naval 72, version 2.01. It holds 56 reactions and 31 genes.

1. Adenylate Kinase (ADK1), EC 2.7.4.3
   AMP + ATP ⇌ 2 ADP  (cytosol)
   Genes: 903908.3.3139_17.peg

2. adenylate kinase (Inorganic triphosphate) (ADK2), EC 2.7.4.3
   AMP + triphosphate(5-) ⇌ ADP + Diphosphate  (cytosol)
   Genes: ACINNAV72_RS20030

3. Adentylate Kinase (GTP) (ADK3), EC 2.7.4.10, 2.7.4.4
   AMP + GTP ⇌ ADP + GDP  (cytosol)
   Genes: 903908.3.3139_17.peg

4. Adenylate Cyclase (ADNCYC), EC 4.6.1.1
   ATP → 3,5-cyclic AMP(1-) + Diphosphate  (cytosol)
   Genes: (ACINNAV72_RS05300 or ACINNAV72_RS15040) or (ACINNAV72_RS15040 or ACINNAV72_RS05300)

5. ADPribose Diphosphatase (ADPRDP), EC 3.6.1.13
   ADPribose + H2O → AMP + 2 H+ + alpha-D-Ribose 5-phosphate  (cytosol)
   Genes: ACINNAV72_RS0103855 or ACINNAV72_RS17685

6. Adenylosuccinate Synthase (ADSS), EC 6.3.4.4
   L-aspartate + GTP + IMP → N6-(1,2-Dicarboxyethyl)-AMP + GDP + 2 H+ + phosphate  (cytosol)
   Genes: 903908.3.974.peg

7. Ap4A hydrolase (AP4AH), EC 3.6.1.41
   P(1),P(4)-bis(5-adenosyl) tetraphosphate(4-) + H2O → 2 ADP + 2 H+  (cytosol)
   Genes: ACINNAV72_RS09650

8. 3, 5-Bisphosphate Nucleotidase (BPNT), EC 3.1.3.7, 3.1.3.97
   H2O + adenosine 3,5-bismonophosphate(4-) → AMP + phosphate  (cytosol)
   Genes: ACINNAV72_RS05250

9. Cytidylate Kinase (CMP) (CYTK1), EC 2.7.4.14, 2.7.4.25
   ATP + CMP ⇌ ADP + CDP  (cytosol)
   Genes: ACINNAV72_RS05135

10. adenylate kinase (CTP) (ADK5)
   AMP + CTP ⇌ ADP + CDP  (cytosol)
   Genes: 903908.3.3139_17.peg

11. Nucleoside-Diphosphate Kinase (ATP:CDP) (NDPK3), EC 2.7.4.6
   ATP + CDP ⇌ ADP + CTP  (cytosol)
   Genes: ACINNAV72_RS13885

12. dCTP deaminase (DCTPD2), EC 3.5.4.13
   CTP + H2O + H+ → Ammonium + UTP  (cytosol)
   Genes: ACINNAV72_RS16835

13. CTP Synthase (NH3) (CTPS1), EC 6.3.4.2
   ATP + Ammonium + UTP → ADP + CTP + 2 H+ + phosphate  (cytosol)
   Genes: ACINNAV72_RS06380

14. Nucleoside-Diphosphate Kinase (ATP:UDP) (NDPK2), EC 2.7.4.6
   ATP + UDP ⇌ ADP + UTP  (cytosol)
   Genes: 903908.3.1904_16.peg

15. Uridine triphosphate:AMP phosphotransferase (UTPATPT), EC 2.7.4.10
   AMP + UTP ⇌ ADP + UDP  (cytosol)
   Genes: 903908.3.3139_17.peg

16. Ribonucleoside-Diphosphate Reductase (CDP) (RNDR3), EC 1.17.4.1
   CDP + Reduced thioredoxin → dCDP + H2O + Oxidized thioredoxin  (cytosol)
   Genes: ACINNAV72_RS16615 or ACINNAV72_RS16625

17. adenylate kinase (dCTP) (ADK8)
   AMP + dCTP ⇌ ADP + dCDP  (cytosol)
   Genes: 903908.3.3139_17.peg

18. Cytidylate Kinase (dCMP) (CYTK2), EC 2.7.4.13, 2.7.4.14, 2.7.4.25
   ATP + dCMP ⇌ ADP + dCDP  (cytosol)
   Genes: ACINNAV72_RS05135

19. Nucleoside-Diphosphate Kinase (ATP:dCDP) (NDPK7), EC 2.7.4.6
   ATP + dCDP ⇌ ADP + dCTP  (cytosol)
   Genes: ACINNAV72_RS13885

20. dCTP deaminase (DCTPD), EC 3.5.4.13
   dCTP + H2O + H+ → dUTP + Ammonium  (cytosol)
   Genes: ACINNAV72_RS16835

21. adenylate kinase (dUTP) (ADK11)
   AMP + dUTP ⇌ ADP + dUDP  (cytosol)
   Genes: 903908.3.3139_17.peg

22. Nucleoside-Diphosphate Kinase (ATP:dUDP) (NDPK6), EC 2.7.4.6
   ATP + dUDP ⇌ ADP + dUTP  (cytosol)
   Genes: ACINNAV72_RS13885

23. Deoxyguanylate Kinase (dGMP:ATP) (DGK1), EC 2.7.4.12, 2.7.4.13, 2.7.4.8
   ATP + dGMP ⇌ ADP + dGDP  (cytosol)
   Genes: ACINNAV72_RS11345

24. adenylate kinase (dGTP) (ADK9)
   AMP + dGTP ⇌ ADP + dGDP  (cytosol)
   Genes: 903908.3.3139_17.peg

25. Nucleoside-Diphosphate Kinase (ATP:dGDP) (NDPK5), EC 2.7.4.6
   ATP + dGDP ⇌ ADP + dGTP  (cytosol)
   Genes: ACINNAV72_RS13885

26. Deoxyuridine Phosphorylase (DURIPP), EC 2.4.2.1, 2.4.2.2, 2.4.2.3, 2.4.2.4
   Deoxyuridine + phosphate ⇌ 2-Deoxy-D-ribose 1-phosphate + uracil  (cytosol)
   Genes: ACINNAV72_RS10020

27. hypoxanthine dehydrogenase (HXAND), EC 1.17.1.4
   H2O + Hypoxanthine + NAD+ → H+ + NADH + Xanthine  (cytosol)
   Genes: ACINNAV72_RS08970 or ACINNAV72_RS08975 or ACINNAV72_RS08975

28. Purine-Nucleoside Phosphorylase (Xanthosine) (PUNP7), EC 2.4.2.-, 2.4.2.1
   phosphate + xanthosine ⇌ alpha-D-Ribose 1-phosphate + Xanthine  (cytosol)
   Genes: ACINNAV72_RS10020

29. Purine-Nucleoside Phosphorylase (Adenosine) (PUNP1), EC 2.4.2.1
   Adenosine + phosphate ⇌ Adenine + alpha-D-Ribose 1-phosphate  (cytosol)
   Genes: ACINNAV72_RS10020

30. IMP Dehydrogenase (IMPD), EC 1.1.1.205
   H2O + IMP + NAD+ → H+ + NADH + Xanthosine 5-phosphate  (cytosol)
   Genes: 903908.3.3538_19.peg

31. GMP Synthase (GMPS2), EC 6.3.5.2
   ATP + L-glutamine + H2O + Xanthosine 5-phosphate → AMP + L-glutamate + GMP + 2 H+ + Diphosphate  (cytosol)
   Genes: 903908.3.1231_17.peg

32. Guanylate Kinase (GMP:ATP) (GK1), EC 2.7.4.8
   ATP + GMP ⇌ ADP + GDP  (cytosol)
   Genes: ACINNAV72_RS11345

33. guanylate kinase (GMPdATP) (GK2), EC 2.7.4.8
   dATP + GMP ⇌ dADP + GDP  (cytosol)
   Genes: ACINNAV72_RS11345

34. adenylate kinase (dATP) (ADK7)
   AMP + dATP ⇌ ADP + dADP  (cytosol)
   Genes: 903908.3.3139_17.peg

35. Nucleoside-Diphosphate Kinase (ATP:dADP) (NDPK8), EC 2.7.4.6
   ATP + dADP ⇌ ADP + dATP  (cytosol)
   Genes: ACINNAV72_RS13885

36. ATP:AMP Phosphotransferase Ec:2.7.4.11 (r0345)
   ATP + dAMP(2-) ⇌ ADP + dADP  (cytosol)
   Genes: ACINNAV72_RS20030

37. 5-Nucleotidase (GMP) (NTD9), EC 3.1.3.5
   GMP + H2O → Guanosine + phosphate  (cytosol)
   Genes: ACINNAV72_RS05960

38. 5-Nucleotidase (XMP) (NTD10), EC 3.1.3.5
   H2O + Xanthosine 5-phosphate → phosphate + xanthosine  (cytosol)
   Genes: ACINNAV72_RS05960

39. Nucleoside-Diphosphate Kinase (ATP:GDP) (NDPK1), EC 2.7.4.6
   ATP + GDP ⇌ ADP + GTP  (cytosol)
   Genes: ACINNAV72_RS13885

40. 5-Nucleotidase (dAMP) (NTD6), EC 3.1.3.5, 3.1.3.89
   dAMP(2-) + H2O → 2-deoxyadenosine + phosphate  (cytosol)
   Genes: ACINNAV72_RS05960

41. Deoxyadenosine Deaminase (DADA), EC 3.5.4.4
   2-deoxyadenosine + H2O + H+ → Deoxyinosine + Ammonium  (cytosol)
   Genes: ACINNAV72_RS09285 or ACINNAV72_RS16485

42. 5-Nucleotidase (AMP) (NTD7), EC 3.1.3.5
   AMP + H2O → Adenosine + phosphate  (cytosol)
   Genes: ACINNAV72_RS05960

43. 5-Nucleotidase (dGMP) (NTD8), EC 3.1.3.5, 3.1.3.89
   dGMP + H2O → Deoxyguanosine + phosphate  (cytosol)
   Genes: ACINNAV72_RS05960

44. guanosine-3,5-bis(diphosphate) 3-diphosphatase (PPGPPDP), EC 3.1.7.2
   H2O + Guanosine 3,5-bis(diphosphate) → GDP + Diphosphate  (cytosol)
   Genes: ACINNAV72_RS11335 or ACINNAV72_RS19445

45. Ribonucleoside-Diphosphate Reductase (ADP) (RNDR1), EC 1.17.4.1
   ADP + Reduced thioredoxin → dADP + H2O + Oxidized thioredoxin  (cytosol)
   Genes: ACINNAV72_RS16615 or ACINNAV72_RS16625

46. Ribonucleoside-Diphosphate Reductase (GDP) (RNDR2), EC 1.17.4.1
   GDP + Reduced thioredoxin → dGDP + H2O + Oxidized thioredoxin  (cytosol)
   Genes: ACINNAV72_RS16615 or ACINNAV72_RS16625

47. Ribonucleoside-Diphosphate Reductase (UDP) (RNDR4), EC 1.17.4.1
   Reduced thioredoxin + UDP → dUDP + H2O + Oxidized thioredoxin  (cytosol)
   Genes: ACINNAV72_RS16615 or ACINNAV72_RS16625

48. Sulfate Adenylyltransferase (SADT), EC 2.7.7.4
   ATP + H+ + sulfate → 5-adenylyl sulfate(2-) + Diphosphate  (cytosol)
   Genes: 903908.3.3162_9.peg or 903908.3.3163_10.peg

49. Adenylyl-Sulfate Kinase (ADSK), EC 2.7.1.25
   5-adenylyl sulfate(2-) + ATP → ADP + H+ + Phosphoadenosine phosphosulfate  (cytosol)
   Genes: 903908.3.3162_9.peg

50. Thymidylate Synthase (TMDS), EC 2.1.1.45
   dUMP + 5,10-Methylenetetrahydrofolate → 7,8-Dihydrofolate + dTMP  (cytosol)
   Genes: 903908.3.1863_20.peg

51. DTMP Kinase (DTMPK), EC 2.7.4.12, 2.7.4.13, 2.7.4.9
   ATP + dTMP → ADP + dTDP  (cytosol)
   Genes: ACINNAV72_RS14750

52. adenylate kinase (dTTP) (ADK10)
   AMP + dTTP ⇌ ADP + dTDP  (cytosol)
   Genes: 903908.3.3139_17.peg

53. Nucleoside-Diphosphate Kinase (ATP:dTDP) (NDPK4), EC 2.7.4.6
   ATP + dTDP ⇌ ADP + dTTP  (cytosol)
   Genes: ACINNAV72_RS13885

54. UMP Kinase (UMPK), EC 2.7.4.14, 2.7.4.22, 2.7.4.4
   ATP + UMP ⇌ ADP + UDP  (cytosol)

55. ITPcytidine 5-phosphotransferase (CYTDK3), EC 2.7.4.14
   Cytidine + ITP(3-) → CMP + H+ + IDP(3-)  (cytosol)
   Genes: ACINNAV72_RS05135

56. Nucleoside-Diphosphate Kinase (ATP:IDP) (NDPK9), EC 2.7.4.6
   ATP + IDP(3-) ⇌ ADP + ITP(3-)  (cytosol)
   Genes: ACINNAV72_RS13885

Genes: 903908.3.3139_17.peg, ACINNAV72_RS20030, ACINNAV72_RS05300, ACINNAV72_RS15040, ACINNAV72_RS0103855, ACINNAV72_RS17685, 903908.3.3162_9.peg, 903908.3.974.peg, ACINNAV72_RS09650, ACINNAV72_RS05250, ACINNAV72_RS06380, ACINNAV72_RS05135, ACINNAV72_RS09285, ACINNAV72_RS16485, ACINNAV72_RS16835, ACINNAV72_RS11345, ACINNAV72_RS14750, ACINNAV72_RS10020, 903908.3.1231_17.peg, ACINNAV72_RS08970, ACINNAV72_RS08975, 903908.3.3538_19.peg, ACINNAV72_RS13885, 903908.3.1904_16.peg, ACINNAV72_RS05960, ACINNAV72_RS11335, ACINNAV72_RS19445, ACINNAV72_RS16615, ACINNAV72_RS16625, 903908.3.3163_10.peg, 903908.3.1863_20.peg